gapfilled_cpd10516_c0 (C-CoMP-STC/GEM-mit1002): Phenylalanine, tyrosine and tryptophan biosynthesis
Organism: an organism or community that the file does not name
20 reactions and 17 genes.
The model file names no subsystems; reactions are grouped by the subsystem or pathway that their identifiers have in BiGG, VMH, KEGG or MetaCyc, so a group may be only a fragment of its pathway.

1. ATP:shikimate 3-phosphotransferase (rxn01739_c0), EC 2.7.1.71
   ATP + Shikimate → ADP + H+ + 3-phosphoshikimate  (cytosol)
   Genes: 432

2. Phosphoenolpyruvate:3-phosphoshikimate 5-O-(1-carboxyvinyl)-transferase (rxn02476_c0), EC 2.5.1.19
   Phosphoenolpyruvate + 3-phosphoshikimate ⇌ Phosphate + 5-O--1-Carboxyvinyl-3-phosphoshikimate  (cytosol)
   Genes: 1275 or 2106

3. 5-O-(1-Carboxyvinyl)-3-phosphoshikimate phosphate-lyase (chorismate-forming) (rxn01255_c0), EC 4.2.3.5
   5-O--1-Carboxyvinyl-3-phosphoshikimate → Phosphate + Chorismate  (cytosol)
   Genes: 1194

4. Chorismate pyruvate-lyase (amino-accepting) (rxn00727_c0), EC 4.1.3.27
   L-Glutamine + Chorismate → Pyruvate + L-Glutamate + H+ + Anthranilate  (cytosol)
   Genes: 1377 and 1376

5. N-(5-Phospho-D-ribosyl)anthranilate:pyrophosphate phosphoribosyl-transferase (rxn00791_c0), EC 2.4.2.18
   Anthranilate + PRPP → PPi + H+ + N-5-phosphoribosyl-anthranilate  (cytosol)
   Genes: 1375

6. N-(5-Phospho-beta-D-ribosyl)anthranilate ketol-isomerase (rxn02508_c0), EC 5.3.1.24
   N-5-phosphoribosyl-anthranilate ⇌ 1-(2-carboxyphenylamino)-1-deoxyribulose 5-phosphate  (cytosol)
   Genes: 1374

7. 1-(2-Carboxyphenylamino)-1-deoxy-D-ribulose-5-phosphate carboxy-lyase(cyclizing) (rxn02507_c0), EC 4.1.1.48
   H+ + 1-(2-carboxyphenylamino)-1-deoxyribulose 5-phosphate → H2O + CO2 + Indoleglycerol phosphate  (cytosol)
   Genes: 1374

8. (1S,2R)-1-C-(indol-3-yl)glycerol 3-phosphate D-glyceraldehyde-3-phosphate-lyase (rxn01682_c0), EC 4.1.2.8, 4.2.1.20
   Indoleglycerol phosphate ⇌ Glyceraldehyde3-phosphate + indol  (cytosol)
   Genes: 1373 and 1372

9. L-serine hydro-lyase (adding indole; L-tryptophan-forming) (rxn00474_c0), EC 4.2.1.122, 4.2.1.20
   L-Serine + indol → H2O + L-Tryptophan  (cytosol)
   Genes: 1373 and 1372

10. Chorismate pyruvatemutase (rxn01256_c0), EC 5.4.99.5
   Chorismate → Prephenate  (cytosol)
   Genes: 1276 or 1275 or 1276

11. Prephenate:NAD+ oxidoreductase(decarboxylating) (rxn01268_c0), EC 1.3.1.12
   NAD + Prephenate → NADH + CO2 + p-hydroxyphenylpyruvate  (cytosol)
   Genes: 1275 or 2106

12. Prephenate:NADP+ oxidoreductase(decarboxylating) (rxn01269_c0), EC 1.3.1.13
   NADP + Prephenate → NADPH + CO2 + p-hydroxyphenylpyruvate  (cytosol)
   Genes: 1275

13. prephenate hydro-lyase (decarboxylating; phenylpyruvate-forming) (rxn01000_c0), EC 4.2.1.51, 4.2.1.91
   H+ + Prephenate → H2O + CO2 + Phenylpyruvate  (cytosol)
   Genes: 1276 or 1276 or 1275

14. chorismate pyruvate-lyase (amino-accepting; anthranilate-forming) (rxn00726_c0), EC 4.1.3.27
   NH3 + Chorismate → H2O + Pyruvate + H+ + Anthranilate  (cytosol)
   Genes: 1377 and 1376

15. Shikimate:NADP+ 3-oxidoreductase (rxn01740_c0), EC 1.1.1.25, 1.1.1.282
   NADP + Shikimate ⇌ NADPH + H+ + 3-Dehydroshikimate  (cytosol)
   Genes: 28

16. 3-Dehydroshikimate hydro-lyase (rxn01188_c0), EC 4.2.1.118
   3-Dehydroshikimate → H2O + Protocatechuate  (cytosol)
   Genes: 1984

17. Phosphoenolpyruvate:D-erythrose-4-phosphate C-(1-carboxyvinyl)transferase (phosphate hydrolysing, 2-carboxy-2-oxoethyl-forming) (rxn01332_c0), EC 2.5.1.54, 4.1.2.15
   H2O + Phosphoenolpyruvate + D-Erythrose4-phosphate → Phosphate + DAHP  (cytosol)
   Genes: 1343 and 1274

18. 2-Dehydro-3-deoxy-D-arabino-heptonate 7-phosphate phosphate-lyase (cyclyzing) (rxn02212_c0), EC 4.2.3.4
   DAHP → Phosphate + 5-Dehydroquinate  (cytosol)
   Genes: 431

19. 3-Dehydroquinate hydro-lyase (rxn02213_c0), EC 4.2.1.10
   5-Dehydroquinate → H2O + 3-Dehydroshikimate  (cytosol)
   Genes: 3820

20. L-arogenate:NAD+ oxidoreductase (rxn00525_c0), EC 1.3.1.43, 1.3.1.79
   NAD + Pretyrosine → NADH + CO2 + L-Tyrosine  (cytosol)
   Genes: 1275

Genes: 1373, 1372, 432, 1275, 2106, 431, 1377, 1376, 1276, 28, 1194, 1984, 1374, 1375, 3820, 1343, 1274